A KEGG organism pathway
Organism: Brucella suis ZW046 (Prokaryotes > Bacteria > Alphaproteobacteria > Brucella)
Genes are placed on KEGG's reference pathway by orthology. The organism may not use every step.

[Reaction sequence 1]
(1) D-Fructose 6-phosphate => D-Glucosamine 6-phosphate. L-Glutamine + D-Fructose 6-phosphate <=> L-Glutamate + D-Glucosamine 6-phosphate (R00768, EC 2.6.1.16). Catalysed by glutamine---fructose-6-phosphate transaminase (isomerizing): IY72_15495, IY72_13520.
(2) D-Glucosamine 6-phosphate <=> alpha-D-Glucosamine 1-phosphate. alpha-D-Glucosamine 1-phosphate <=> D-Glucosamine 6-phosphate (R02060, EC 5.4.2.10). Catalysed by phosphoglucosamine mutase: glmM (IY72_08105).
(3) alpha-D-Glucosamine 1-phosphate => N-Acetyl-alpha-D-glucosamine 1-phosphate. Acetyl-CoA + alpha-D-Glucosamine 1-phosphate <=> CoA + N-Acetyl-alpha-D-glucosamine 1-phosphate (R05332, EC 2.3.1.157). Catalysed by bifunctional UDP-N-acetylglucosamine pyrophosphorylase / glucosamine-1-phosphate N-acetyltransferase: glmU (IY72_13525).
(4) N-Acetyl-alpha-D-glucosamine 1-phosphate => UDP-N-acetyl-alpha-D-glucosamine. UTP + N-Acetyl-alpha-D-glucosamine 1-phosphate <=> Diphosphate + UDP-N-acetyl-alpha-D-glucosamine (R00416, EC 2.7.7.23). Catalysed by bifunctional UDP-N-acetylglucosamine pyrophosphorylase / glucosamine-1-phosphate N-acetyltransferase: glmU.
(5) UDP-N-acetyl-alpha-D-glucosamine => UDP-N-acetyl-3-(1-carboxyvinyl)-D-glucosamine. Phosphoenolpyruvate + UDP-N-acetyl-alpha-D-glucosamine <=> UDP-N-acetyl-3-(1-carboxyvinyl)-D-glucosamine + Orthophosphate (R00660, EC 2.5.1.7). Catalysed by UDP-N-acetylglucosamine 1-carboxyvinyltransferase: IY72_01120.
(6) UDP-N-acetyl-3-(1-carboxyvinyl)-D-glucosamine => UDP-N-acetylmuramate. UDP-N-acetylmuramate + NAD+ <=> UDP-N-acetyl-3-(1-carboxyvinyl)-D-glucosamine + NADH + H+ (R03191, EC 1.3.1.98). Catalysed by UDP-N-acetylmuramate dehydrogenase: IY72_06785. Alternatively: UDP-N-acetylmuramate + NADP+ <=> UDP-N-acetyl-3-(1-carboxyvinyl)-D-glucosamine + NADPH + H+ (R03192, EC 1.3.1.98). Catalysed by UDP-N-acetylmuramate dehydrogenase: IY72_06785.

[Reaction sequence 2]
(1) alpha-D-Glucose => alpha-D-Glucose 6-phosphate. ATP + alpha-D-Glucose <=> ADP + alpha-D-Glucose 6-phosphate (R01786, EC 2.7.1.2). Catalysed by glucokinase: IY72_16175.
(2) alpha-D-Glucose 6-phosphate <=> D-Glucose 1-phosphate. D-Glucose 1-phosphate <=> alpha-D-Glucose 6-phosphate (R00959, EC 5.4.2.2). Catalysed by phosphoglucomutase: IY72_00160.
(3) D-Glucose 1-phosphate <=> UDP-glucose. UTP + D-Glucose 1-phosphate <=> Diphosphate + UDP-glucose (R00289, EC 2.7.7.9). Catalysed by UTP--glucose-1-phosphate uridylyltransferase: IY72_11000.

[Reaction sequence 3]
(1) UDP-glucose => UDP-glucuronate. UDP-glucose + H2O + 2 NAD+ <=> UDP-glucuronate + 2 NADH + 2 H+ (R00286, EC 1.1.1.22). Catalysed by UDPglucose 6-dehydrogenase: IY72_13315.
(2) UDP-glucuronate => UDP-D-xylose. UDP-glucuronate <=> UDP-D-xylose + CO2 (R01384, EC 4.1.1.35). Catalysed by UDP-glucuronate decarboxylase: IY72_13300.
(3) UDP-D-xylose <=> UDP-L-arabinose. UDP-L-arabinose <=> UDP-D-xylose (R01473, EC 5.1.3.5). Catalysed by UDP-arabinose 4-epimerase: IY72_13305.

[Reaction sequence 4]
(1) D-Fructose 6-phosphate <=> D-Mannose 6-phosphate. D-Mannose 6-phosphate <=> D-Fructose 6-phosphate (R00772, EC 5.3.1.8). Catalysed by mannose-1-phosphate guanylyltransferase / mannose-6-phosphate isomerase: cpsB (IY72_12340).
(2) D-Mannose 6-phosphate <=> D-Mannose 1-phosphate (R01818, EC 5.4.2.8). Catalysed by phosphomannomutase: IY72_02485, IY72_12345.
(3) D-Mannose 1-phosphate <=> GDP-mannose. GTP + D-Mannose 1-phosphate <=> Diphosphate + GDP-mannose (R00885, EC 2.7.7.13). Catalysed by mannose-1-phosphate guanylyltransferase: cpsB (IY72_02490); mannose-1-phosphate guanylyltransferase / mannose-6-phosphate isomerase: cpsB.
(4) GDP-mannose => GDP-4-dehydro-6-deoxy-D-mannose. GDP-mannose <=> GDP-4-dehydro-6-deoxy-D-mannose + H2O (R00888, EC 4.2.1.47). Catalysed by GDPmannose 4,6-dehydratase: IY72_02385, IY72_12710.
(5) GDP-4-dehydro-6-deoxy-D-mannose => GDP-4-amino-4,6-dideoxy-alpha-D-mannose. GDP-4-amino-4,6-dideoxy-alpha-D-mannose + 2-Oxoglutarate <=> GDP-4-dehydro-6-deoxy-D-mannose + L-Glutamate (R10460, EC 2.6.1.102). Catalysed by perosamine synthetase: IY72_02380.

[Reaction sequence 5 (genes listed for only part of it)]
(1) 1,6-Anhydro-N-acetyl-beta-muramate => N-Acetylmuramic acid 6-phosphate. ATP + 1,6-Anhydro-N-acetyl-beta-muramate + H2O <=> ADP + N-Acetylmuramic acid 6-phosphate (R12755, EC 2.7.1.170). Catalysed by anhydro-N-acetylmuramic acid kinase: IY72_04345.
(2) N-Acetylmuramic acid 6-phosphate => N-Acetylmuramate. Reaction R11785. No gene is listed for this step.
(3) N-Acetylmuramate => N-Acetylmuramic acid alpha-1-phosphate. N-Acetylmuramate + ATP <=> N-Acetylmuramic acid alpha-1-phosphate + ADP (R11024, EC 2.7.1.221). Catalysed by N-acetylmuramate 1-kinase: IY72_10330.
(4) N-Acetylmuramic acid alpha-1-phosphate => UDP-N-acetylmuramate. N-Acetylmuramic acid alpha-1-phosphate + UTP <=> UDP-N-acetylmuramate + Diphosphate (R11025, EC 2.7.7.99). Catalysed by N-acetyl-alpha-D-muramate 1-phosphate uridylyltransferase: IY72_10335.

[Further reactions]
UDP-glucose <=> UDP-alpha-D-galactose (R00291, EC 5.1.3.2). Catalysed by UDP-glucose 4-epimerase: IY72_05035.
N-Acetyl-D-mannosamine => N-Acetyl-D-mannosamine 6-phosphate. ATP + N-Acetyl-D-mannosamine <=> ADP + N-Acetyl-D-mannosamine 6-phosphate (R02705, EC 2.7.1.60). Catalysed by N-acetylmannosamine-6-phosphate 2-epimerase / N-acetylmannosamine kinase: IY72_12665.
N-Acetyl-D-mannosamine 6-phosphate <=> N-Acetyl-D-glucosamine 6-phosphate. N-Acetyl-D-glucosamine 6-phosphate <=> N-Acetyl-D-mannosamine 6-phosphate (R02087, EC 5.1.3.9). Catalysed by N-acetylmannosamine-6-phosphate 2-epimerase / N-acetylmannosamine kinase: IY72_12665.
N-Acetyl-D-glucosamine 6-phosphate => D-Glucosamine 6-phosphate. N-Acetyl-D-glucosamine 6-phosphate + H2O <=> D-Glucosamine 6-phosphate + Acetate (R02059, EC 3.5.1.25). Catalysed by N-acetylglucosamine-6-phosphate deacetylase: IY72_15490.
N-Acetyl-D-glucosamine => N-Acetyl-alpha-D-glucosamine 1-phosphate. N-Acetyl-D-glucosamine + ATP <=> N-Acetyl-alpha-D-glucosamine 1-phosphate + ADP (R08968, EC 2.7.1.162, 2.7.1.-). Catalysed by N-acetylmuramate 1-kinase: IY72_10330.
D-Glucosamine => D-Glucosamine 6-phosphate. ATP + D-Glucosamine <=> ADP + D-Glucosamine 6-phosphate (R01961, EC 2.7.1.8). Catalysed by glucosamine kinase: IY72_16620, IY72_13170.
Chitobiose => N-Acetyl-D-glucosamine. Chitobiose + H2O <=> 2 N-Acetyl-D-glucosamine (R00022, EC 3.2.1.52). Catalysed by beta-N-acetylhexosaminidase: IY72_04110.
alpha-D-Glucose 6-phosphate <=> beta-D-Fructose 6-phosphate (R02740, EC 5.3.1.9). Catalysed by glucose-6-phosphate isomerase: IY72_01260.
alpha-D-Glucose 6-phosphate <=> D-Fructose 6-phosphate (R13199, EC 5.3.1.9). Catalysed by glucose-6-phosphate isomerase: IY72_01260.
D-Glucose 1-phosphate <=> CDP-glucose. CTP + D-Glucose 1-phosphate <=> Diphosphate + CDP-glucose (R00956, EC 2.7.7.33). Catalysed by glucose-1-phosphate cytidylyltransferase: IY72_12820.
D-Mannose => D-Mannose 6-phosphate. Protein N(pi)-phospho-L-histidine + D-Mannose <=> Protein histidine + D-Mannose 6-phosphate (R02630, EC 2.7.1.191). Catalysed by mannose PTS system EIIA component: IY72_10310.
GDP-L-fucose <=> GDP-4-dehydro-6-deoxy-D-mannose. GDP-L-fucose + NADP+ <=> GDP-4-dehydro-6-deoxy-D-mannose + NADPH + H+ (R05692, EC 1.1.1.271). Catalysed by GDP-L-fucose synthase: IY72_12705.
D-Fructose => D-Fructose 6-phosphate. ATP + D-Fructose <=> ADP + D-Fructose 6-phosphate (R00760, EC 2.7.1.4). Catalysed by fructokinase: IY72_00440.

[Compounds on the reference map, across all species]
UDP-glucose; D-Glucose; UDP-N-acetyl-alpha-D-glucosamine; UDP-alpha-D-galactose; D-Fructose 6-phosphate; D-Fructose; GDP-mannose; D-Glucose 1-phosphate; CMP-N-acetylneuraminate; N-Acetyl-D-glucosamine; D-Mannose; UDP-glucuronate; D-Xylose; UDP-D-xylose; D-Glucuronate; UDP-N-acetyl-D-galactosamine; D-Arabinose; L-Arabinose; alpha-D-Glucose; N-Acetylneuraminate; D-Mannose 6-phosphate; GDP-L-fucose; D-Glucosamine; D-Galacturonate; D-Glucosamine 6-phosphate; N-Acetyl-D-glucosamine 6-phosphate; GDP-glucose; alpha-D-Galactose 1-phosphate; Chitin; ADP-glucose; CDP-glucose; UDP-D-galacturonate; D-Mannose 1-phosphate; N-Acetyl-D-mannosamine; alpha-D-Glucose 6-phosphate; Pectin; Chitosan; UDP-L-arabinose; GDP-D-mannuronate; alpha-D-Galactose; Ferricytochrome b5; Ferrocytochrome b5; L-Fucose; UDP-N-acetylmuramate; N-Acetyl-D-galactosamine; UDP-N-acetyl-D-mannosamine; CDP-4-dehydro-6-deoxy-D-glucose; GDP-4-dehydro-6-deoxy-D-mannose; UDP-apiose; Chitobiose; CDP-abequose; UDP-L-rhamnose; GDP-L-galactose; 1,4-beta-D-Xylan; Arabinan; N-Acetylmuramate; GDP-6-deoxy-D-talose; L-Fucose 1-phosphate; GDP-6-deoxy-D-mannose; N-Glycoloyl-neuraminate; CDP-3,6-dideoxy-D-glucose; CDP-3,6-dideoxy-D-mannose; CMP-N-glycoloylneuraminate; UDP-alpha-D-galactofuranose; beta-L-Arabinose 1-phosphate; 1-Phospho-alpha-D-galacturonate; UDP-4-dehydro-6-deoxy-D-glucose; N-Acetyl-D-mannosamine 6-phosphate; CDP-4-dehydro-3,6-dideoxy-D-glucose; N-Acetyl-alpha-D-glucosamine 1-phosphate; UDP-N-acetyl-2-amino-2-deoxy-D-glucuronate; UDP-2-acetamido-4-dehydro-2,6-dideoxyglucose; UDP-2-acetamido-4-amino-2,4,6-trideoxy-alpha-D-glucose; UDP-N-acetyl-3-(1-carboxyvinyl)-D-glucosamine; D-Glucuronate 1-phosphate; D-Glucosaminide; alpha-D-Glucosamine 1-phosphate; UDP-N-acetyl-D-mannosaminouronate; N-Acetylneuraminate 9-phosphate; D-Galactosamine 6-phosphate; UDP-6-sulfoquinovose; UDP-N-acetyl-D-galactosaminuronic acid; GDP-L-gulose; UDP-L-Ara4N; UDP-L-Ara4FN; UDP-L-Ara4O; Undecaprenyl phosphate alpha-L-Ara4FN; Undecaprenyl phosphate alpha-L-Ara4N; alpha-D-Arabinopyranose 1-phosphate; N-Acetylmuramic acid 6-phosphate; GDP-D-arabinopyranose; CDP-4-dehydro-3,6-dideoxy-D-glucose epimer; CDP-ascarylose; UDP-4-keto-rhamnose; N-Acetyl-alpha-D-galactosamine 1-phosphate; UDP-L-arabinofuranose; UDP-2,3-diacetamido-2,3-dideoxy-alpha-D-glucuronate; UDP-2,3-diacetamido-2,3-dideoxy-alpha-D-mannuronate; 1,6-Anhydro-N-acetyl-beta-muramate; UDP-2-acetamido-2,6-dideoxy-beta-L-arabino-hexos-4-ulose; UDP-4-amino-4,6-dideoxy-N-acetyl-beta-L-altrosamine; UDP-2,4-bis(acetamido)-2,4,6-trideoxy-beta-L-altropyranose; 2,4-Bis(acetamido)-2,4,6-trideoxy-beta-L-altropyranose; Pseudaminic acid; CMP-pseudaminic acid; UDP-N,N'-diacetylbacillosamine; UDP-2-acetamido-3-amino-2,3-dideoxy-alpha-D-glucuronate; UDP-2-acetamido-2-deoxy-alpha-D-ribo-hex-3-uluronate; N,N'-Diacetyllegionaminate; CMP-N,N'-diacetyllegionaminate; 2,4-Diacetamido-2,4,6-trideoxy-D-mannopyranose; GDP-4-amino-4,6-dideoxy-alpha-D-mannose; GDP-4-acetamido-4,6-dideoxy-alpha-D-mannose; 3-Deoxy-D-glycero-D-galacto-non-2-ulopyranosonate; N-Acetylmuramic acid alpha-1-phosphate; 3-Deoxy-D-glycero-D-galacto-non-2-ulopyranosonate 9-phosphate; CMP-3-deoxy-D-glycero-D-galacto-non-2-ulopyranosonate; alpha-D-Galactosamine 1-phosphate

The pathway described above: Amino sugar and nucleotide sugar metabolism - Brucella suis ZW046
KEGG pathway bsg00520
Class: Metabolism > Carbohydrate metabolism

[Modules complete in this genome]
UDP-Glc biosynthesis, Glc => UDP-Glc (M00549)
UDP-GlcNAc biosynthesis, prokaryotes, Fru-6P => UDP-GlcNAc (M00909)
UDP-MurNAc biosynthesis, Fru-6P => UDP-MurNAc (M00995)
UDP-Xyl/L-Ara biosynthesis, UDP-Glc => UDP-Xyl => UDP-L-Ala (M00997)
GDP-D-Rha4N biosynthesis, Fru-6P => GDP-D-Rha4N (M01006)
GDP-Man biosynthesis, Fru-6P => GDP-Man (M01000)

[Related pathways]
Glycolysis / Gluconeogenesis; Pentose and glucuronate interconversions; Fructose and mannose metabolism; Galactose metabolism; Ascorbate and aldarate metabolism; Starch and sucrose metabolism; Polyketide sugar unit biosynthesis; Lipopolysaccharide biosynthesis; Peptidoglycan biosynthesis
